# Metabolic pathways - Brucella suis bv. 2 PT09143 (part 8 of 8)
KEGG pathway bsup01100
Organism: Brucella suis bv. 2 PT09143 (Prokaryotes > Bacteria > Alphaproteobacteria > Brucella)
The steps and any description are KEGG's general ones. This genome's genes are matched to them by orthology.

Further reactions
  sn-Glycerol 3-phosphate <=> 1-Acyl-sn-glycerol 3-phosphate. Acyl phosphate + sn-Glycerol 3-phosphate <=> 1-Acyl-sn-glycerol 3-phosphate + Orthophosphate (R12241, EC 2.3.1.275). Catalysed by acyl phosphate:glycerol-3-phosphate acyltransferase: BSPT1_II0556.
  1,2-Diacyl-sn-glycerol <=> Phosphatidate. ATP + 1,2-Diacyl-sn-glycerol <=> ADP + Phosphatidate (R02240, EC 2.7.1.107). Catalysed by diacylglycerol kinase (ATP): dgkA (BSPT1_I0701).
  N-Acetyl-D-glucosamine 6-phosphate <=> D-Glucosamine 6-phosphate. N-Acetyl-D-glucosamine 6-phosphate + H2O <=> D-Glucosamine 6-phosphate + Acetate (R02059, EC 3.5.1.25). Catalysed by N-acetylglucosamine-6-phosphate deacetylase: nagA (BSPT1_II0854).
  N-Acetyl-D-glucosamine 6-phosphate <=> N-Acetyl-D-mannosamine 6-phosphate (R02087, EC 5.1.3.9). Catalysed by N-acetylmannosamine-6-phosphate 2-epimerase / N-acetylmannosamine kinase: BSPT1_II0364.
  Taurocholate <=> Cholic acid. Taurocholate + H2O <=> Cholic acid + Taurine (R02797, EC 3.5.1.24). Catalysed by choloylglycine hydrolase: BSPT1_I1500.
  Glycocholate <=> Cholic acid. Glycocholate + H2O <=> Cholic acid + Glycine (R05835, EC 3.5.1.24). Catalysed by choloylglycine hydrolase: BSPT1_I1500.
  CDP-diacylglycerol + Phosphatidylglycerol <=> Cardiolipin. Phosphatidylglycerol + CDP-diacylglycerol <=> Cardiolipin + CMP (R02030, EC 2.7.8.41). Catalysed by cardiolipin synthase (CMP-forming): BSPT1_I1022.
  Cardiolipin <=> Phosphatidylglycerol. 2 Phosphatidylglycerol <=> Cardiolipin + Glycerol (R07390, EC 2.7.8.-). Catalysed by cardiolipin synthase A/B: BSPT1_II1011.
  D-Glucose 6-phosphate <=> D-Glucose. ATP + D-Glucose <=> ADP + D-Glucose 6-phosphate (R00299, EC 2.7.1.2). Catalysed by glucokinase: glk.
  D-Glucose 6-phosphate <=> D-Fructose 6-phosphate (R00771, EC 5.3.1.9). Catalysed by glucose-6-phosphate isomerase: BSPT1_I0306.
  D-Ornithine <=> 5-Amino-2-oxopentanoic acid. D-Ornithine + 2-Oxo acid <=> 5-Amino-2-oxopentanoic acid + D-Amino acid (R02459, EC 2.6.1.21). Catalysed by D-alanine transaminase: BSPT1_II0879.
  Cys-Gly <=> Glycine + L-Cysteine. Cys-Gly + H2O <=> L-Cysteine + Glycine (R00899, EC 3.4.11.1, 3.4.11.2). Catalysed by leucyl aminopeptidase: pepA (BSPT1_I1031), pepB (BSPT1_I1996); aminopeptidase N: BSPT1_I1099.
  Glutathione <=> R-S-Glutathione. RX + Glutathione <=> Halide + R-S-Glutathione (R03522, EC 2.5.1.18). Catalysed by glutathione S-transferase: BSPT1_I0764, BSPT1_I1017, BSPT1_I1526, BSPT1_II0953, BSPT1_II0995.
  R-S-Cysteinylglycine <=> S-Substituted L-cysteine. R-S-Cysteinylglycine + H2O <=> S-Substituted L-cysteine + Glycine (R04951, EC 3.4.11.1, 3.4.11.2). Catalysed by leucyl aminopeptidase: pepA, pepB; aminopeptidase N: BSPT1_I1099.
  Glutathione disulfide <=> Glutathione. 2 Glutathione + NADP+ <=> Glutathione disulfide + NADPH + H+ (R00115, EC 1.8.1.7). Catalysed by glutathione reductase (NADPH): gor (BSPT1_I0703).
  Glutathione <=> 5-Oxoproline + Cys-Gly. Glutathione <=> Cys-Gly + 5-Oxoproline (R11861, EC 4.3.2.7). Catalysed by glutathione-specific gamma-glutamylcyclotransferase: BSPT1_I1807.
  Glutathione disulfide <=> Glutathione. 2 Glutathione + ROOH <=> Glutathione disulfide + H2O + ROH (R12578, EC 1.11.1.27). Catalysed by glutaredoxin/glutathione-dependent peroxiredoxin: BSPT1_I1239.
  L-Fuculose 1-phosphate <=> Glycerone phosphate. L-Fuculose 1-phosphate <=> Glycerone phosphate + (S)-Lactaldehyde (R02262, EC 4.1.2.17). Catalysed by L-fuculose-phosphate aldolase: BSPT1_II1067.
  Nitroalkane <=> Nitrite. Ethylnitronate + Oxygen + Reduced FMN <=> Acetaldehyde + Nitrite + FMN + H2O (R00025, EC 1.13.12.16). Catalysed by nitronate monooxygenase: BSPT1_II0772.
  Peptide <=> L-Proline. Peptide + H2O <=> L-Proline + Peptide (R00135, EC 3.4.11.5). Catalysed by proline iminopeptidase: pip (BSPT1_I0336).
  4-Hydroxy-2-oxoglutarate <=> Glyoxylate. 4-Hydroxy-2-oxoglutarate <=> Pyruvate + Glyoxylate (R00470, EC 4.1.3.42). Catalysed by 2-dehydro-3-deoxyphosphogluconate aldolase / (4S)-4-hydroxy-2-oxoglutarate aldolase: BSPT1_II0052.
  L-Asparagine <=> L-Aspartate. L-Asparagine + H2O <=> L-Aspartate + Ammonia (R00485, EC 3.5.1.1). Catalysed by L-asparaginase: BSPT1_I1776, BSPT1_I1778.
  ITP <=> IMP. ITP + H2O <=> IMP + Diphosphate (R00720, EC 3.6.1.66). Catalysed by XTP/dITP diphosphohydrolase: rdgB; nucleoside triphosphate diphosphatase: BSPT1_I0644.
  ITP <=> IDP. ATP + IDP <=> ADP + ITP (R00722, EC 2.7.4.6). Catalysed by nucleoside-diphosphate kinase: ndk.
  Ethanol <=> Acetaldehyde. Ethanol + NAD+ <=> Acetaldehyde + NADH + H+ (R00754, EC 1.1.1.1). Catalysed by alcohol dehydrogenase: BSPT1_I0868, BSPT1_II0354, BSPT1_II0673; S-(hydroxymethyl)glutathione dehydrogenase / alcohol dehydrogenase: BSPT1_I0130; alcohol dehydrogenase, propanol-preferring: BSPT1_I0202, BSPT1_I0651.
  D-Ribose <=> D-Ribose 5-phosphate. ATP + D-Ribose <=> ADP + D-Ribose 5-phosphate (R01051, EC 2.7.1.15). Catalysed by ribokinase: rbsK (BSPT1_II1397).
  O-Acetyl-L-homoserine <=> L-Homocysteine. O-Acetyl-L-homoserine + Hydrogen sulfide <=> L-Homocysteine + Acetate (R01287, EC 2.5.1.49). Catalysed by O-acetylhomoserine (thiol)-lyase: BSPT1_I0923.
  Acyl-[acyl-carrier protein] <=> trans-2,3-Dehydroacyl-[acyl-carrier protein]. Acyl-[acyl-carrier protein] + NADP+ <=> trans-2,3-Dehydroacyl-[acyl-carrier protein] + NADPH + H+ (R01404, EC 1.3.1.10). Catalysed by enoyl-[acyl-carrier protein] reductase I: fabI-1, fabI-2.
  D-Xylonate <=> 2-Dehydro-3-deoxy-D-xylonate. D-Xylonate <=> 2-Dehydro-3-deoxy-D-xylonate + H2O (R02429, EC 4.2.1.82). Catalysed by xylonate dehydratase: BSPT1_II0886.
  D-Xylose <=> D-Xylulose (R01432, EC 5.3.1.5). Catalysed by xylose isomerase: BSPT1_I1172.
  Cob(I)alamin <=> Cobamide coenzyme. ATP + Cob(I)alamin <=> Triphosphate + Cobamide coenzyme (R01492, EC 2.5.1.17). Catalysed by cob(I)alamin adenosyltransferase: BSPT1_I1792; cob(I)alamin adenosyltransferase: BSPT1_I0395.
  Deoxycytidine <=> dCMP. dCMP + H2O <=> Deoxycytidine + Orthophosphate (R01664, EC 3.1.3.5, 3.1.3.89). Catalysed by 5'/3'-nucleotidase: surE; 5'-nucleotidase: BSPT1_I1053.
  Pyridoxal <=> Pyridoxamine. Pyridoxamine + H2O + Oxygen <=> Pyridoxal + Ammonia + Hydrogen peroxide (R01710, EC 1.4.3.5). Catalysed by pyridoxamine 5'-phosphate oxidase: BSPT1_I1299.
  Pyridoxal <=> Pyridoxine. Pyridoxine + Oxygen <=> Pyridoxal + Hydrogen peroxide (R01711, EC 1.4.3.5). Catalysed by pyridoxamine 5'-phosphate oxidase: BSPT1_I1299.
  (R)-S-Lactoylglutathione <=> (R)-Lactate. (R)-S-Lactoylglutathione + H2O <=> Glutathione + (R)-Lactate (R01736, EC 3.1.2.6). Catalysed by hydroxyacylglutathione hydrolase: BSPT1_I1549, BSPT1_I1753.
  O-Acetyl-L-homoserine <=> L-Homoserine. Acetyl-CoA + L-Homoserine <=> CoA + O-Acetyl-L-homoserine (R01776, EC 2.3.1.31). Catalysed by homoserine O-succinyltransferase/O-acetyltransferase: metA.
  D-Glucosamine <=> D-Glucosamine 6-phosphate. ATP + D-Glucosamine <=> ADP + D-Glucosamine 6-phosphate (R01961, EC 2.7.1.8). Catalysed by glucosamine kinase: BSPT1_II0469, BSPT1_II1301.
  O-Acetyl-L-homoserine <=> L-Homocysteine. O-Acetyl-L-homoserine + Thiosulfate + Thioredoxin + H+ <=> L-Homocysteine + Sulfite + Thioredoxin disulfide + Acetate (R02026). Catalysed by O-acetylhomoserine (thiol)-lyase: BSPT1_I0923.
  Imidazole-4-acetaldehyde <=> Imidazole-4-acetate. Imidazole-4-acetaldehyde + NAD+ + H2O <=> Imidazole-4-acetate + NADH + H+ (R04065, EC 1.2.1.3). Catalysed by aldehyde dehydrogenase (NAD+): BSPT1_II0610, BSPT1_II0967.
  Mannitol <=> D-Mannitol 1-phosphate. D-Mannitol 1-phosphate + H2O <=> Mannitol + Orthophosphate (R02167, EC 3.1.3.22). Catalysed by mannitol-1-/sugar-/sorbitol-6-phosphatase: BSPT1_I0858.
  Nicotinamide-beta-riboside <=> Nicotinamide D-ribonucleotide. Nicotinamide D-ribonucleotide + H2O <=> Nicotinamide-beta-riboside + Orthophosphate (R02323, EC 3.1.3.5). Catalysed by 5'/3'-nucleotidase: surE.
  Nicotinamide D-ribonucleotide <=> NAD+. NAD+ + H2O <=> AMP + Nicotinamide D-ribonucleotide (R00103, EC 3.6.1.22, 3.6.1.9). Catalysed by NAD+ diphosphatase: BSPT1_I0031; nucleoside triphosphate diphosphatase: BSPT1_I0644.
  Nicotinamide D-ribonucleotide <=> NAD+. ATP + Nicotinamide D-ribonucleotide <=> Diphosphate + NAD+ (R00137, EC 2.7.7.18). Catalysed by nicotinate-nucleotide adenylyltransferase: BSPT1_II1275.
  Nicotinamide D-ribonucleotide <=> Nicotinate D-ribonucleotide. Nicotinamide D-ribonucleotide + H2O <=> Nicotinate D-ribonucleotide + Ammonia (R02322, EC 3.5.1.42). Catalysed by nicotinamide-nucleotide amidase: C-terminal domain of CinA type S (BSPT1_I0587).
  Deoxyuridine <=> dUMP. dUMP + H2O <=> Deoxyuridine + Orthophosphate (R02102, EC 3.1.3.5, 3.1.3.89). Catalysed by 5'/3'-nucleotidase: surE; 5'-nucleotidase: BSPT1_I1053.
  (R)-Lactaldehyde <=> Methylglyoxal. (R)-Lactaldehyde + NAD+ <=> Methylglyoxal + NADH + H+ (R02527, EC 1.1.1.79). Catalysed by glyoxylate/hydroxypyruvate reductase: BSPT1_I2007.
  (R)-S-Lactoylglutathione <=> Methylglyoxal. (R)-S-Lactoylglutathione <=> Glutathione + Methylglyoxal (R02530, EC 4.4.1.5). Catalysed by lactoylglutathione lyase: BSPT1_I0051, BSPT1_I0437.
  beta-D-Fructose 6-phosphate <=> alpha-D-Glucose 6-phosphate. alpha-D-Glucose 6-phosphate <=> beta-D-Fructose 6-phosphate (R02740, EC 5.3.1.9). Catalysed by glucose-6-phosphate isomerase: BSPT1_I0306.
  2-Deoxy-D-ribose 5-phosphate <=> Deoxyribose. 2-Deoxy-D-ribose 5-phosphate + ADP <=> Deoxyribose + ATP (R02750, EC 2.7.1.15). Catalysed by ribokinase: rbsK.
  3-Oxoacyl-[acyl-carrier protein] <=> (3R)-3-Hydroxyacyl-[acyl-carrier protein]. (3R)-3-Hydroxyacyl-[acyl-carrier protein] + NADP+ <=> 3-Oxoacyl-[acyl-carrier protein] + NADPH + H+ (R02767, EC 1.1.1.100). Catalysed by 3-oxoacyl-[acyl-carrier protein] reductase: fabG, BSPT1_II0349, BSPT1_II0714, BSPT1_II0966, BSPT1_II1423.
  (3R)-3-Hydroxyacyl-[acyl-carrier protein] <=> trans-2,3-Dehydroacyl-[acyl-carrier protein]. (3R)-3-Hydroxyacyl-[acyl-carrier protein] <=> trans-2,3-Dehydroacyl-[acyl-carrier protein] + H2O (R10208, EC 4.2.1.59). Catalysed by 3-hydroxyacyl-[acyl-carrier protein] dehydratase / trans-2-decenoyl-[acyl-carrier protein] isomerase: fabA; 3-hydroxyacyl-[acyl-carrier-protein] dehydratase: fabZ.
  UDP-N-acetylmuramoyl-L-alanine <=> UDP-N-acetylmuramoyl-L-alanyl-D-glutamate. ATP + UDP-N-acetylmuramoyl-L-alanine + D-Glutamate <=> ADP + Orthophosphate + UDP-N-acetylmuramoyl-L-alanyl-D-glutamate (R02783, EC 6.3.2.9). Catalysed by UDP-N-acetylmuramoylalanine--D-glutamate ligase: murD (BSPT1_I1465).
  UDP-N-acetylmuramoyl-L-alanyl-gamma-D-glutamyl-L-lysine <=> UDPMurNAc(oyl-L-Ala-D-gamma-Glu-L-Lys-D-Ala-D-Ala). ATP + UDP-N-acetylmuramoyl-L-alanyl-gamma-D-glutamyl-L-lysine + D-Alanyl-D-alanine <=> ADP + Orthophosphate + UDPMurNAc(oyl-L-Ala-D-gamma-Glu-L-Lys-D-Ala-D-Ala) (R04573, EC 6.3.2.10). Catalysed by UDP-N-acetylmuramoyl-tripeptide--D-alanyl-D-alanine ligase: BSPT1_I1467.
  UDPMurNAc(oyl-L-Ala-D-gamma-Glu-L-Lys-D-Ala-D-Ala) <=> MurAc(oyl-L-Ala-D-gamma-Glu-L-Lys-D-Ala-D-Ala)-diphospho-undecaprenol. UDPMurNAc(oyl-L-Ala-D-gamma-Glu-L-Lys-D-Ala-D-Ala) + di-trans,poly-cis-Undecaprenyl phosphate <=> UMP + MurAc(oyl-L-Ala-D-gamma-Glu-L-Lys-D-Ala-D-Ala)-diphospho-undecaprenol (R05629, EC 2.7.8.13). Catalysed by phospho-N-acetylmuramoyl-pentapeptide-transferase: BSPT1_I1466.
  MurAc(oyl-L-Ala-D-gamma-Glu-L-Lys-D-Ala-D-Ala)-diphospho-undecaprenol <=> Undecaprenyl-diphospho-N-acetylmuramoyl-(N-acetylglucosamine)-L-alanyl-gamma-D-glutamyl-L-lysyl-D-alanyl-D-alanine. MurAc(oyl-L-Ala-D-gamma-Glu-L-Lys-D-Ala-D-Ala)-diphospho-undecaprenol + UDP-N-acetyl-alpha-D-glucosamine <=> Undecaprenyl-diphospho-N-acetylmuramoyl-(N-acetylglucosamine)-L-alanyl-gamma-D-glutamyl-L-lysyl-D-alanyl-D-alanine + UDP (R05662, EC 2.4.1.227). Catalysed by UDP-N-acetylglucosamine--N-acetylmuramyl-(pentapeptide) pyrophosphoryl-undecaprenol N-acetylglucosamine transferase: murG.
  XTP <=> Xanthosine 5'-phosphate. XTP + H2O <=> Xanthosine 5'-phosphate + Diphosphate (R02720, EC 3.6.1.66). Catalysed by XTP/dITP diphosphohydrolase: rdgB.
  Pantetheine <=> Pantetheine 4'-phosphate. ATP + Pantetheine <=> ADP + Pantetheine 4'-phosphate (R02971, EC 2.7.1.33). Catalysed by type I pantothenate kinase: BSPT1_I1902.
  UDP-N-acetylmuramoyl-L-alanine <=> UDP-N-acetylmuramate. ATP + UDP-N-acetylmuramate + L-Alanine <=> ADP + Orthophosphate + UDP-N-acetylmuramoyl-L-alanine (R03193, EC 6.3.2.8). Catalysed by UDP-N-acetylmuramate--alanine ligase: BSPT1_I1462.
  4-Trimethylammoniobutanal <=> 4-Trimethylammoniobutanoate. 4-Trimethylammoniobutanal + NAD+ + H2O <=> 4-Trimethylammoniobutanoate + NADH + H+ (R03283, EC 1.2.1.3). Catalysed by aldehyde dehydrogenase (NAD+): BSPT1_II0610, BSPT1_II0967.
  2',3'-Cyclic AMP <=> 3'-AMP. 2',3'-Cyclic AMP + H2O <=> 3'-AMP (R03537, EC 3.1.4.16). Catalysed by 2',3'-cyclic-nucleotide 2'-phosphodiesterase: BSPT1_II1157.
  3'-AMP <=> Adenosine. 3'-AMP + H2O <=> Adenosine + Orthophosphate (R01562, EC 3.1.3.6). Catalysed by 5'/3'-nucleotidase: surE.
  2',3'-Cyclic UMP <=> 3'-UMP. 2',3'-Cyclic UMP + H2O <=> 3'-UMP (R03538, EC 3.1.4.16). Catalysed by 2',3'-cyclic-nucleotide 2'-phosphodiesterase: BSPT1_II1157.
  3'-UMP <=> Uridine. 3'-UMP + H2O <=> Uridine + Orthophosphate (R01877, EC 3.1.3.6). Catalysed by 5'/3'-nucleotidase: surE.
  Carbamate <=> Carbamoyl phosphate. ATP + Carbamate <=> ADP + Carbamoyl phosphate (R01395, EC 6.3.5.5). Catalysed by carbamoyl-phosphate synthase large subunit: carB; carbamoyl-phosphate synthase small subunit: carA.
  L-Selenocysteine <=> L-Alanine + Hydrogen selenide. L-Selenocysteine + Reduced acceptor <=> Hydrogen selenide + L-Alanine + Acceptor (R03599, EC 4.4.1.16). Catalysed by cysteine desulfurase / selenocysteine lyase: BSPT1_I0781.
  2-Dehydro-3-deoxy-L-fuconate <=> L-Fuconate. L-Fuconate <=> 2-Dehydro-3-deoxy-L-fuconate + H2O (R03688, EC 4.2.1.68). Catalysed by L-fuconate dehydratase: BSPT1_I0241.
  Phylloquinone <=> Phylloquinol. Phylloquinone + NADH + H+ <=> Phylloquinol + NAD+ (R03816, EC 1.6.5.2). Catalysed by NAD(P)H dehydrogenase (quinone): wrbA.
  Glutaminyl-tRNA <=> L-Glutamyl-tRNA(Gln). Glutaminyl-tRNA + L-Glutamate + Orthophosphate + ADP <=> L-Glutamyl-tRNA(Gln) + L-Glutamine + ATP + H2O (R03905, EC 6.3.5.7). Catalysed by aspartyl-tRNA(Asn)/glutamyl-tRNA(Gln) amidotransferase subunit A: BSPT1_I1145, gatA (BSPT1_II0548), BSPT1_II0960; aspartyl-tRNA(Asn)/glutamyl-tRNA(Gln) amidotransferase subunit B: BSPT1_I0818; aspartyl-tRNA(Asn)/glutamyl-tRNA(Gln) amidotransferase subunit C: BSPT1_II0549.
  2',3'-Cyclic CMP <=> 3'-CMP. 2',3'-Cyclic CMP + H2O <=> 3'-CMP (R03929, EC 3.1.4.16). Catalysed by 2',3'-cyclic-nucleotide 2'-phosphodiesterase: BSPT1_II1157.
  3'-CMP <=> Cytidine. 3'-CMP + H2O <=> Cytidine + Orthophosphate (R02370, EC 3.1.3.6). Catalysed by 5'/3'-nucleotidase: surE.
  3-Hydroxyisovaleryl-CoA <=> 3-Methylcrotonyl-CoA. 3-Hydroxyisovaleryl-CoA <=> 3-Methylcrotonyl-CoA + H2O (R04137, EC 4.2.1.17). Catalysed by enoyl-CoA hydratase: BSPT1_I2000, BSPT1_II0183, BSPT1_II1040; 3-hydroxyacyl-CoA dehydrogenase / enoyl-CoA hydratase / 3-hydroxybutyryl-CoA epimerase: BSPT1_II0732.
  (2S,3S)-3-Hydroxy-2-methylbutanoyl-CoA <=> 2-Methylacetoacetyl-CoA. (2S,3S)-3-Hydroxy-2-methylbutanoyl-CoA + NAD+ <=> 2-Methylacetoacetyl-CoA + NADH + H+ (R04203, EC 1.1.1.35). Catalysed by 3-hydroxyacyl-CoA dehydrogenase / enoyl-CoA hydratase / 3-hydroxybutyryl-CoA epimerase: BSPT1_II0732.
  (2S,3S)-3-Hydroxy-2-methylbutanoyl-CoA <=> 2-Methylbut-2-enoyl-CoA. (2S,3S)-3-Hydroxy-2-methylbutanoyl-CoA <=> 2-Methylbut-2-enoyl-CoA + H2O (R04204, EC 4.2.1.17). Catalysed by enoyl-CoA hydratase: BSPT1_I2000, BSPT1_II0183, BSPT1_II1040; 3-hydroxyacyl-CoA dehydrogenase / enoyl-CoA hydratase / 3-hydroxybutyryl-CoA epimerase: BSPT1_II0732.
  2-Methylbut-2-enoyl-CoA <=> (S)-2-Methylbutanoyl-CoA. (S)-2-Methylbutanoyl-CoA + Acceptor <=> 2-Methylbut-2-enoyl-CoA + Reduced acceptor (R03172, EC 1.3.8.1, 1.3.8.7). Catalysed by butyryl-CoA dehydrogenase: BSPT1_II0404; acyl-CoA dehydrogenase: BSPT1_II0738.
  trans-3-Hydroxy-L-proline <=> 1-Pyrroline-2-carboxylate. trans-3-Hydroxy-L-proline <=> 1-Pyrroline-2-carboxylate + H2O (R04374, EC 4.2.1.77). Catalysed by trans-L-3-hydroxyproline dehydratase: BSPT1_I0361.
  Phenylpropanoate <=> cis-3-(Carboxy-ethyl)-3,5-cyclo-hexadiene-1,2-diol. Phenylpropanoate + Oxygen + NADH + H+ <=> cis-3-(Carboxy-ethyl)-3,5-cyclo-hexadiene-1,2-diol + NAD+ (R06782, EC 1.14.12.19). Catalysed by 3-phenylpropionate/trans-cinnamate dioxygenase ferredoxin reductase component: BSPT1_II0668.
  5-Hydroxyindoleacetaldehyde <=> 5-Hydroxyindoleacetate. 5-Hydroxyindoleacetaldehyde + NAD+ + H2O <=> 5-Hydroxyindoleacetate + H+ + NADH (R04903, EC 1.2.1.3). Catalysed by aldehyde dehydrogenase (NAD+): BSPT1_II0610, BSPT1_II0967.
  L-Selenocystathionine <=> Selenohomocysteine. L-Selenocystathionine + H2O <=> Selenohomocysteine + Ammonia + Pyruvate (R04941, EC 4.4.1.13). Catalysed by cysteine-S-conjugate beta-lyase: metC.
  Selenohomocysteine <=> L-Selenomethionine. Selenohomocysteine + 5-Methyltetrahydropteroyltri-L-glutamate <=> L-Selenomethionine + Tetrahydropteroyltri-L-glutamate (R09365, EC 2.1.1.13). Catalysed by 5-methyltetrahydrofolate--homocysteine methyltransferase: metH.
  L-Selenomethionine <=> Methaneselenol. L-Selenomethionine + H2O <=> Methaneselenol + Ammonia + 2-Oxobutanoate (R04770, EC 4.4.1.11). Catalysed by methionine-gamma-lyase: BSPT1_I1782.
  L-Selenomethionine <=> Selenomethionyl-tRNA(Met). ATP + L-Selenomethionine + tRNA(Met) <=> AMP + Diphosphate + Selenomethionyl-tRNA(Met) (R04773, EC 6.1.1.10). Catalysed by methionyl-tRNA synthetase: metG (BSPT1_I0719).
  2',3'-Cyclic GMP <=> Guanosine 3'-phosphate. 2',3'-Cyclic GMP + H2O <=> Guanosine 3'-phosphate (R05135, EC 3.1.4.16). Catalysed by 2',3'-cyclic-nucleotide 2'-phosphodiesterase: BSPT1_II1157.
  Guanosine 3'-phosphate <=> Guanosine. Guanosine 3'-phosphate + H2O <=> Guanosine + Orthophosphate (R02148, EC 3.1.3.6). Catalysed by 5'/3'-nucleotidase: surE.
  trans-3-Chloroacrylic acid <=> trans-3-Chloroallyl aldehyde. trans-3-Chloroallyl aldehyde + H2O <=> trans-3-Chloroacrylic acid + 2 H+ (R05237, EC 1.2.1.3). Catalysed by aldehyde dehydrogenase (NAD+): BSPT1_II0610, BSPT1_II0967.
  trans-3-Chloroallyl aldehyde <=> trans-3-Chloro-2-propene-1-ol. trans-3-Chloro-2-propene-1-ol + NAD+ <=> trans-3-Chloroallyl aldehyde + NADH + H+ (R05233, EC 1.1.1.1). Catalysed by alcohol dehydrogenase: BSPT1_I0868, BSPT1_II0354, BSPT1_II0673; S-(hydroxymethyl)glutathione dehydrogenase / alcohol dehydrogenase: BSPT1_I0130; alcohol dehydrogenase, propanol-preferring: BSPT1_I0202, BSPT1_I0651.
  cis-3-Chloroacrylic acid <=> cis-3-Chloroallyl aldehyde. cis-3-Chloroallyl aldehyde + H2O <=> cis-3-Chloroacrylic acid + 2 H+ (R05238, EC 1.2.1.3). Catalysed by aldehyde dehydrogenase (NAD+): BSPT1_II0610, BSPT1_II0967.
  cis-3-Chloroallyl aldehyde <=> cis-3-Chloro-2-propene-1-ol. cis-3-Chloro-2-propene-1-ol + NAD+ <=> cis-3-Chloroallyl aldehyde + NADH + H+ (R05234, EC 1.1.1.1). Catalysed by alcohol dehydrogenase: BSPT1_I0868, BSPT1_II0354, BSPT1_II0673; S-(hydroxymethyl)glutathione dehydrogenase / alcohol dehydrogenase: BSPT1_I0130; alcohol dehydrogenase, propanol-preferring: BSPT1_I0202, BSPT1_I0651.
  Chloroacetic acid <=> Chloroacetaldehyde. Chloroacetaldehyde + NAD+ + H2O <=> Chloroacetic acid + NADH + H+ (R05286, EC 1.2.1.3). Catalysed by aldehyde dehydrogenase (NAD+): BSPT1_II0610, BSPT1_II0967.
  Chloroacetic acid <=> Glycolate. Chloroacetic acid + H2O <=> Glycolate + Hydrochloric acid (R05287, EC 3.8.1.2). Catalysed by 2-haloacid dehalogenase: dehII (BSPT1_I1154), BSPT1_I1226.
  Adipyl-CoA <=> 5-Carboxy-2-pentenoyl-CoA. Adipyl-CoA + FAD <=> 5-Carboxy-2-pentenoyl-CoA + FADH2 (R06943, EC 1.3.99.-). Catalysed by acyl-CoA dehydrogenase: BSPT1_II0181, BSPT1_II1041.
  4-Chlorocatechol <=> 5-Chloro-2-hydroxymuconic semialdehyde. 4-Chlorocatechol + Oxygen <=> 5-Chloro-2-hydroxymuconic semialdehyde (R05406, EC 1.13.11.2). Catalysed by catechol 2,3-dioxygenase: BSPT1_I0872.
  Cobalt-precorrin 3 <=> Cobalt-precorrin 4. Cobalt-precorrin 3 + S-Adenosyl-L-methionine <=> Cobalt-precorrin 4 + S-Adenosyl-L-homocysteine (R05809, EC 2.1.1.131). Catalysed by precorrin-3B C17-methyltransferase / cobalt-factor III methyltransferase: cobE; cobalt-precorrin 5A hydrolase / cobalt-factor III methyltransferase / precorrin-3B C17-methyltransferase: cobJ.
  L-Allothreonine <=> Glycine. L-Allothreonine <=> Glycine + Acetaldehyde (R06171, EC 4.1.2.48). Catalysed by threonine aldolase: BSPT1_II0020.
  1D-chiro-Inositol <=> 1-Keto-D-chiro-inositol. 1D-chiro-Inositol + NAD+ <=> 1-Keto-D-chiro-inositol + NADH + H+ (R09951, EC 1.1.1.369). Catalysed by myo-inositol 2-dehydrogenase / D-chiro-inositol 1-dehydrogenase: BSPT1_II0649.
  2-Dehydro-3-deoxy-L-fuconate <=> 2,4-Diketo-3-deoxy-L-fuconate. 2-Dehydro-3-deoxy-L-fuconate + NAD+ <=> 2,4-Diketo-3-deoxy-L-fuconate + NADH + H+ (R10690, EC 1.1.1.434). Catalysed by 2-dehydro-3-deoxy-L-fuconate 4-dehydrogenase: BSPT1_I0239.
  (S)-2-Aminobutanoate <=> 2-Oxobutanoate. (S)-2-Aminobutanoate + 2-Oxoglutarate <=> 2-Oxobutanoate + L-Glutamate (R10991, EC 2.6.1.42). Catalysed by branched-chain amino acid aminotransferase: BSPT1_II0606.
  (S)-2-Aminobutanoate <=> gamma-L-Glutamyl-L-2-aminobutyrate. ATP + L-Glutamate + (S)-2-Aminobutanoate <=> ADP + Orthophosphate + gamma-L-Glutamyl-L-2-aminobutyrate (R10993, EC 6.3.2.2). Catalysed by glutamate---cysteine ligase: BSPT1_II0699.
  gamma-L-Glutamyl-L-2-aminobutyrate <=> Ophthalmate. ATP + gamma-L-Glutamyl-L-2-aminobutyrate + Glycine <=> ADP + Orthophosphate + Ophthalmate (R10994, EC 6.3.2.3). Catalysed by glutathione synthase: gshB.
  H. pylori KDO2-lipid IVA <=> Stearoyl-KDO2-lipid IVA. Octadecanoyl-[acyl-carrier protein] + H. pylori KDO2-lipid IVA <=> Stearoyl-KDO2-lipid IVA + Acyl-carrier protein (R12193, EC 2.3.1.-). Catalysed by Kdo2-lipid IVA lauroyltransferase/acyltransferase: BSPT1_I0869.
  Acyl-[acyl-carrier protein] <=> Acyl phosphate. Acyl-[acyl-carrier protein] + Orthophosphate <=> Acyl phosphate + Acyl-carrier protein (R12240, EC 2.3.1.274). Catalysed by phosphate acyltransferase: plsX (BSPT1_I0945).
  Acyl-[acyl-carrier protein] + Malonyl-[acyl-carrier protein] <=> 3-Oxoacyl-[acyl-carrier protein] + CO2 + Acyl-carrier protein (R02768, EC 2.3.1.179, 2.3.1.41). Catalysed by 3-oxoacyl-[acyl-carrier-protein] synthase I: fabB; 3-oxoacyl-[acyl-carrier-protein] synthase II: BSPT1_I0866, tcmK, BSPT1_I1256.

Other genes on the map
  BSPT1_I1347: Cytochrome c oxidase subunit CcoN [K00404; EC 7.1.1.9]
  BSPT1_I1348: Cytochrome c oxidase subunit CcoO [K00405]
  BSPT1_I1350: Cytochrome c oxidase subunit CcoP [K00406]
  BSPT1_I1349: Cytochrome c oxidase subunit CcoQ [K00407]
  BSPT1_I1577: Ubiquinol-cytochrome C reductase iron-sulfur subunit [K00411; EC 7.1.1.8]
  petB (BSPT1_I1576): Ubiquinol--cytochrome c reductase, cytochrome B subunit [K00412]
  BSPT1_I1575: ubiquinol cytochrome C oxidoreductase, cytochrome C1 subunit [K00413]
  BSPT1_II0467: Membrane protein YbgT [K00424; EC 7.1.1.7]
  BSPT1_I1330: ATP synthase A chain [K02108]
  atpF (BSPT1_I1327): ATP synthase B chain [K02109]
  BSPT1_I1328: ATP synthase B' chain [K02109]
  BSPT1_I1329: ATP synthase C chain [K02110]
  atpA (BSPT1_II1231): ATP synthase alpha chain [K02111; EC 7.1.2.2, 7.2.2.1]
  BSPT1_II1229: ATP synthase beta chain [K02112; EC 7.1.2.2, 7.2.2.1]
  atpH (BSPT1_II1232): ATP synthase delta chain [K02113]
  atpC (BSPT1_II1228): ATP synthase epsilon chain [K02114]
  atpG (BSPT1_II1230): ATP synthase gamma chain [K02115]
  ctaG (BSPT1_I1246): Cytochrome oxidase biogenesis protein Cox11-CtaG, copper delivery to Cox1 [K02258]
  ctaD (BSPT1_I1249): Cytochrome c oxidase polypeptide I [K02274; EC 7.1.1.9]
  coxB (BSPT1_I1250): Cytochrome c oxidase polypeptide II [K02275; EC 7.1.1.9]
  BSPT1_I1245: Cytochrome c oxidase polypeptide III [K02276; EC 7.1.1.9]
  cyoC (BSPT1_I0039): Cytochrome O ubiquinol oxidase subunit III [K02299]
  cyoD (BSPT1_I0040): Cytochrome O ubiquinol oxidase subunit IV [K02300]
  BSPT1_I1372: RbsD/FucU transport protein family [K02431; EC 5.1.3.29]
  penA (BSPT1_I1469): Cell division protein FtsI Peptidoglycan synthetase [K03587; EC 3.4.16.4]
  mtgA (BSPT1_II1209): Monofunctional biosynthetic peptidoglycan transglycosylase [K03814; EC 2.4.99.28]
  BSPT1_II0437: NADH dehydrogenase [K03885; EC 1.6.5.9]
  BSPT1_I0116: Multimodular transpeptidase-transglycosylase [K05366; EC 2.4.99.28, 3.4.16.4]
  BSPT1_I0798: Multimodular transpeptidase-transglycosylase [K05366; EC 2.4.99.28, 3.4.16.4]
  BSPT1_I1136: Multimodular transpeptidase-transglycosylase [K05366; EC 2.4.99.28, 3.4.16.4]
  BSPT1_I0723: D-alanyl-D-alanine carboxypeptidase [K07258; EC 3.4.16.4]
  BSPT1_I0034: membrane c-type cytochrome cy [K08738]
  BSPT1_II0135: Cytochrome c2 [K08738]
  BSPT1_II0254: Sterol binding protein [K24843]

Modules complete in this genome
  Valine/isoleucine biosynthesis, pyruvate => valine / 2-oxobutanoate => isoleucine (M00019)
  Serine biosynthesis, glycerate-3P => serine (M00020)
  Cysteine biosynthesis, serine => cysteine (M00021)
  Shikimate pathway, phosphoenolpyruvate + erythrose-4P => chorismate (M00022)
  Tryptophan biosynthesis, chorismate => tryptophan (M00023)
  GABA (gamma-Aminobutyrate) shunt (M00027)
  Tetrahydrofolate biosynthesis, GTP => THF (M00126)
  Histidine biosynthesis, PRPP => histidine (M00026)
  Ornithine biosynthesis, glutamate => ornithine (M00028)
  Pyrimidine degradation, uracil => beta-alanine, thymine => 3-aminoisobutanoate (M00046)
  De novo purine biosynthesis, PRPP + glutamine => IMP (M00048)
  Adenine ribonucleotide biosynthesis, IMP => ADP,ATP (M00049)
  Guanine ribonucleotide biosynthesis, IMP => GDP,GTP (M00050)
  Pyrimidine ribonucleotide biosynthesis, UMP => UDP/UTP,CDP/CTP (M00052)
  Cytochrome c oxidase, cbb3-type (M00156)
  Polyamine biosynthesis, arginine => ornithine => putrescine (M00134)
  Deoxyribonucleotide biosynthesis, ADP/GDP/CDP/UDP => dATP/dGTP/dCTP/dUTP (M00053)
  Leucine degradation, leucine => acetoacetate + acetyl-CoA (M00036)
  beta-Oxidation, acyl-CoA synthesis (M00086)
  Glucuronate degradation, glucuronate => pyruvate + glyceraldehyde-3P (M00061)
  Cytochrome bd ubiquinol oxidase (M00153)
  Histidine degradation, histidine => N-formiminoglutamate => glutamate (M00045)
  NADH:quinone oxidoreductase, prokaryotes (M00144)
  Succinate dehydrogenase, prokaryotes (M00149)
  Citrate cycle, first carbon oxidation, oxaloacetate => 2-oxoglutarate (M00010)
  Citrate cycle, second carbon oxidation, 2-oxoglutarate => oxaloacetate (M00011)
  Glyoxylate cycle (M00012)
  Glycolysis, core module involving three-carbon compounds (M00002)
  Gluconeogenesis, oxaloacetate => fructose-6P (M00003)
  Pentose phosphate pathway (Pentose phosphate cycle) (M00004)
  PRPP biosynthesis, ribose-5P => PRPP (M00005)
  Pentose phosphate pathway, oxidative phase, glucose-6P => ribulose-5P (M00006)
  Glutathione biosynthesis, glutamate => glutathione (M00118)
  Pentose phosphate pathway, non-oxidative phase, fructose-6P => ribose-5P (M00007)
  Entner-Doudoroff pathway, glucose-6P => glyceraldehyde-3P + pyruvate (M00008)
  Citrate cycle (TCA cycle, Krebs cycle) (M00009)
  Proline biosynthesis, glutamate => proline (M00015)
  Lysine biosynthesis, succinyl-DAP pathway, aspartate => lysine (M00016)
  Threonine biosynthesis, aspartate => homoserine => threonine (M00018)
  Coenzyme A biosynthesis, pantothenate => CoA (M00120)
  Biotin biosynthesis, pimeloyl-ACP/CoA => biotin (M00123)
  Propanoyl-CoA metabolism, propanoyl-CoA => succinyl-CoA (M00741)
  Assimilatory sulfate reduction, sulfate => H2S (M00176)
  Denitrification, nitrate => nitrogen (M00529)
  Cytochrome bc1 complex respiratory unit (M00151)
  Cytochrome c oxidase, prokaryotes (M00155)
  UDP-Glc biosynthesis, Glc => UDP-Glc (M00549)
  Betaine biosynthesis, choline => betaine (M00555)
  Glycine cleavage system (M00621)
  Cytochrome o ubiquinol oxidase (M00417)
  Isoleucine biosynthesis, threonine => 2-oxobutanoate => isoleucine (M00570)
  F-type ATPase, prokaryotes and chloroplasts (M00157)
  Phosphate acetyltransferase-acetate kinase pathway, acetyl-CoA => acetate (M00579)
  Leucine biosynthesis, 2-oxoisovalerate => 2-oxoisocaproate (M00432)
  Fatty acid biosynthesis, initiation (M00082)
  Fatty acid biosynthesis, elongation (M00083)
  Pyruvate oxidation, pyruvate => acetyl-CoA (M00307)
  Phosphatidylcholine (PC) biosynthesis, PE => PC (M00091)
  Phosphatidylethanolamine (PE) biosynthesis, PA => PS => PE (M00093)
  CAM (Crassulacean acid metabolism), light (M00169)
  Arginine biosynthesis, ornithine => arginine (M00844)
  Lipoic acid biosynthesis, plants and bacteria, octanoyl-ACP => dihydrolipoyl-E2/H (M00881)
  Molybdenum cofactor biosynthesis, GTP => molybdenum cofactor (M00880)
  Pyrimidine deoxyribonucleotide biosynthesis, UDP => dTTP (M00938)
  Proline degradation, proline => glutamate (M00970)
  Guanine ribonucleotide degradation, GMP => Urate (M00959)
  UDP-GlcNAc biosynthesis, prokaryotes, Fru-6P => UDP-GlcNAc (M00909)
  Adenine ribonucleotide degradation, AMP => Urate (M00958)
  UDP-MurNAc biosynthesis, Fru-6P => UDP-MurNAc (M00995)
  GDP-L-Fuc biosynthesis, GDP-Man => GDP-L-Fuc (M01016)
  PreQ1 biosynthesis, GTP => 7-Aminomethyl-7-deazaguanine (M00988)
  UDP-Xyl/L-Ara biosynthesis, UDP-Glc => UDP-Xyl => UDP-L-Ala (M00997)
  GDP-D-Rha4NFormyl biosynthesis, GDP-Man => GDP-D-Rha4N => GDP-D-Rha4NFormyl (M01034)
  GDP-D-Rha4N biosynthesis, Fru-6P => GDP-D-Rha4N (M01006)
  GDP-Man biosynthesis, Fru-6P => GDP-Man (M01000)

Related pathways
  Glycolysis / Gluconeogenesis; Citrate cycle (TCA cycle); Pentose phosphate pathway; Pentose and glucuronate interconversions; Fructose and mannose metabolism; Galactose metabolism; Ascorbate and aldarate metabolism; Fatty acid biosynthesis; Fatty acid degradation; Mycolic acid biosynthesis; Secondary bile acid biosynthesis; Ubiquinone and other terpenoid-quinone biosynthesis; Oxidative phosphorylation; Arginine biosynthesis; Purine metabolism; Pyrimidine metabolism; Alanine, aspartate and glutamate metabolism; Glycine, serine and threonine metabolism; Monobactam biosynthesis; Cysteine and methionine metabolism; Valine, leucine and isoleucine degradation; Valine, leucine and isoleucine biosynthesis; Lysine biosynthesis; Lysine degradation; Arginine and proline metabolism; Carbapenem biosynthesis; Histidine metabolism; Tyrosine metabolism; Phenylalanine metabolism; Chlorocyclohexane and chlorobenzene degradation; Benzoate degradation; Tryptophan metabolism; Phenylalanine, tyrosine and tryptophan biosynthesis; Novobiocin biosynthesis; beta-Alanine metabolism; Taurine and hypotaurine metabolism; Phosphonate and phosphinate metabolism; Selenocompound metabolism; Cyanoamino acid metabolism; D-Amino acid metabolism; Glutathione metabolism; Starch and sucrose metabolism; Amino sugar and nucleotide sugar metabolism; Streptomycin biosynthesis; Polyketide sugar unit biosynthesis; Lipopolysaccharide biosynthesis; O-Antigen nucleotide sugar biosynthesis; O-Antigen repeat unit biosynthesis; Exopolysaccharide biosynthesis; Peptidoglycan biosynthesis; Teichoic acid biosynthesis; Glycerolipid metabolism; Inositol phosphate metabolism; Glycerophospholipid metabolism; Pyruvate metabolism; Xylene degradation; Chloroalkane and chloroalkene degradation; Naphthalene degradation; Aminobenzoate degradation; Glyoxylate and dicarboxylate metabolism; Nitrotoluene degradation; Propanoate metabolism; Styrene degradation; Butanoate metabolism; C5-Branched dibasic acid metabolism; One carbon pool by folate; Methane metabolism; Carbon fixation by Calvin cycle; Other carbon fixation pathways; Thiamine metabolism; Riboflavin metabolism; Vitamin B6 metabolism; Nicotinate and nicotinamide metabolism; Pantothenate and CoA biosynthesis; Biotin metabolism; Lipoic acid metabolism; Folate biosynthesis; Porphyrin metabolism; Terpenoid backbone biosynthesis; Carotenoid biosynthesis; Pinene, camphor and geraniol degradation; Nitrogen metabolism; Sulfur metabolism; Caprolactam degradation; Biosynthesis of various plant secondary metabolites; Biosynthesis of unsaturated fatty acids; Biosynthesis of siderophore group nonribosomal peptides
